HOT1A3_BlastKOALA_KEGG_gapfill_model_SEED_model (wosnat/HOT1A3-model), a genome-scale metabolic model of an organism or community that the file does not name: subsystems with one or two reactions
The model file names no subsystems; reactions are grouped by the subsystem or pathway that their identifiers have in BiGG, VMH, KEGG or MetaCyc, so a group may be only a fragment of its pathway.

superpathway of cytosolic glycolysis (plants), pyruvate dehydrogenase and TCA cycle
- NAD + CoA + 2-Oxoglutarate → NADH + CO2 + Succinyl-CoA in the cytosol_0. 2 Oxoglutarate dehydrogenase complex (EC 1.2.1.M9, 1.2.4.2, 1.8.1.4), encoded by ACZ81_RS09800 or ACZ81_RS09795 or ACZ81_RS14645.

pentose phosphate pathway (oxidative branch) I
- NADP + D-glucose-6-phosphate → NADPH + H+ + 6-phospho-D-glucono-1-5-lactone in the cytosol_0. D glucose 6 phosphate NADP plus 1 oxidoreductase (EC 1.1.1.363, 1.1.1.49), encoded by ACZ81_RS11755.

ATP biosynthesis
- ADP [cytosol_0] + Phosphate [cytosol_0] + 4 H+ [extracellular_0] → 3 H+ [cytosol_0] + ATP [cytosol_0] + H2O [cytosol_0]. F1 ATPase (EC 3.6.3.14, 7.1.2.2), encoded by unknown gene.

Fluorobenzoate degradation
- H2O + 5-Fluoromuconolactone ⇌ 2 H+ + F- + Maleylacetate in the cytosol_0. 5-fluoromuconolactone lactonohydrolase (EC 3.1.1.45), encoded by ACZ81_RS14190.
- H2O + 4-Fluoromuconolactone ⇌ 2 H+ + F- + Maleylacetate in the cytosol_0. 4-fluoromuconolactone lactonohydrolase (EC 3.1.1.45), encoded by ACZ81_RS14190.

superpathway of (Kdo)2-lipid A biosynthesis
- D-Arabinose5-phosphate ⇌ D-Ribulose5-phosphate in the cytosol_0. D arabinose 5 phosphate aldose ketose isomerase (EC 5.3.1.13), encoded by ACZ81_RS03755.

Selenocompound metabolism
- ATP + Selenate → PPi + H+ + Adenylylselenate in the cytosol_0. ATP selenate adenylyltransferase (EC 2.7.7.4), encoded by ACZ81_RS06080 or ACZ81_RS06095.
- H2O + Selenocystathionine ⇌ NH3 + Pyruvate + Selenohomocysteine in the cytosol_0. Selenocystathionine L-homocysteine-lyase (deaminating) (EC 4.4.1.8), encoded by ACZ81_RS10510 or ACZ81_RS15535.

Biosynthesis of unsaturated fatty acids
- Acetyl-CoA + (4Z,7Z,10Z,13Z,16Z,19Z)-Docosahexaenoyl-CoA → CoA + (6Z,9Z,12Z,15Z,18Z,21Z)-3-Oxotetracosahexa-6,9,12,15,18,21-enoyl-CoA in the cytosol_0. rxn07727 (EC 2.3.1.16), encoded by ACZ81_RS15810.
- Acetyl-CoA + (4Z,7Z,10Z,13Z,16Z)-Docosapentaenoyl-CoA → CoA + (6Z,9Z,12Z,15Z,18Z)-3-Oxotetracosapenta-6,9,12,15,18-enoyl-CoA in the cytosol_0. rxn07743 (EC 2.3.1.16), encoded by ACZ81_RS15810.

C5-Branched dibasic acid metabolism
- ATP + CoA + H+ + Itaconate → ADP + Phosphate + Itaconyl-CoA in the cytosol_0. Itaconate:CoA ligase (ADP-forming) (EC 6.2.1.5), encoded by ACZ81_RS09805 or ACZ81_RS09810.

Glycosphingolipid biosynthesis - ganglio series
- H2O + GM2 ⇌ N-Acetyl-D-chondrosamine + GM3 in the cytosol_0. N Acetyl D galactosaminyl N acetylneuraminyl D galactosyl D glucosylceramide N acetylhexosaminohydrolase (EC 3.2.1.52), encoded by ACZ81_RS14495.

Ascorbate and aldarate metabolism
- 2 H2O + NAD + Glucurone → NADH + 3 H+ + D-Glucarate in the cytosol_0. D-Glucuronolactone:NAD+ oxidoreductase (EC 1.2.1.3), encoded by ACZ81_RS02375.

Penicillin and cephalosporin biosynthesis
- H2O + Penam ⇌ Carboxylic acid + H+ + 6-Aminopenicillanate in the cytosol_0. Penicillin amidohydrolase (EC 3.5.1.11), encoded by ACZ81_RS08135.
- H2O + Penam ⇌ H+ + Penicilloic acid in the cytosol_0. Penicillin hydrolase (EC 3.5.2.6), encoded by ACZ81_RS12690 or ACZ81_RS18885.

Butirosin and neomycin biosynthesis
- NADH + FMN + 2 H+ → NAD + FMNH2 in the cytosol_0. FMNH2:NAD+ oxidoreductase (EC 1.5.1.-, 1.5.1.29, 1.5.1.39), encoded by ACZ81_RS17435.

Primary bile acid biosynthesis
- Propionyl-CoA + Choloyl-CoA → CoA + 3alpha,7alpha,12alpha-Trihydroxy-5beta-24-oxocholestanoyl-CoA in the cytosol_0. 3alpha 7alpha 12alpha trihydroxy 5beta cholanoyl CoA propanoyl CoA C acyltransferase (EC 2.3.1.176), encoded by ACZ81_RS15810.
- Propionyl-CoA + Chenodeoxycholoyl-CoA → CoA + 3alpha,7alpha-Dihydroxy-5beta-24-oxocholestanoyl-CoA in the cytosol_0. Propanoyl-CoA:acetyl-CoA C-acyltransferase (EC 2.3.1.176), encoded by ACZ81_RS15810.

D-Arginine and D-ornithine metabolism
- D-Arginine + 2-Oxo acid ⇌ H+ + 2-Oxo-5-guanidinopentanoate + D-Amino acid in the cytosol_0. D-Arginine:2-oxoglutarate aminotransferase (EC 2.6.1.21), encoded by ACZ81_RS11185.
- D-Ornithine + 2-Oxo acid ⇌ H+ + 2-Oxo-5-aminovalerate + D-Amino acid in the cytosol_0. D-Ornithine:2-oxoglutarate aminotransferase (EC 2.6.1.21), encoded by ACZ81_RS11185.

Carbon fixation pathways in prokaryotes
- NADPH + Acrylyl-CoA ⇌ NADP + Propionyl-CoA in the cytosol_0. propanoyl CoA NADP plus 2 oxidoreductase (EC 1.3.1.-, 1.3.1.84), encoded by ACZ81_RS12215.

superpathway of chorismate metabolism
- H2O + GTP → Formate + H+ + 7,8-Dihydroneopterin 3'-triphosphate in the cytosol_0. GTP 7,8-8,9-dihydrolase (EC 3.5.4.16), encoded by ACZ81_RS18665 or ACZ81_RS18145.

unsaturated, even numbered fatty acid beta-oxidation
- H2O + H+ + Crotonyl-CoA ⇌ 3-Hydroxybutanoyl-CoA in the cytosol_0. rxn03874 (EC 4.2.1.119, 4.2.1.17, 4.2.1.55), encoded by ACZ81_RS12490 or ACZ81_RS14040.

Naphthalene degradation
- NAD + (2-Naphthyl)methanol ⇌ NADH + H+ + 2-Naphthaldehyde in the cytosol_0. 2 naphthylmethanol NAD plus oxidoreductase (EC 1.1.1.1), encoded by ACZ81_RS15075.
- NAD + 1-Naphthalenemethanol ⇌ NADH + H+ + 1-Naphthaldehyde in the cytosol_0. 1 hydroxymethylnaphthalene NAD plus oxidoreductase (EC 1.1.1.1), encoded by ACZ81_RS15075.

heterolactic fermentation
- NAD + 6-Phospho-D-gluconate → NADH + CO2 + D-Ribulose5-phosphate in the cytosol_0. rxn11040 (EC 1.1.1.343, 1.1.1.44), encoded by ACZ81_RS11705.

Steroid biosynthesis
- H2O + Cholesterol ester ⇌ Carboxylic acid + H+ + Cholesterol in the cytosol_0. cholesterol ester acylhydrolase (EC 3.1.1.13), encoded by ACZ81_RS12525.

superpathway of seleno-compound metabolism
- O-Acetyl-L-serine + Selenide ⇌ Acetate + H+ + Selenocysteine in the cytosol_0. O3-Acetyl-L-serine acetate-lyase (adding hydrogen sulfide) (EC 2.5.1.47), encoded by ACZ81_RS05740 or ACZ81_RS10910.

lactose degradation II
- H2O + 3-Ketolactose ⇌ beta-D-Glucose + 3-Keto-beta-D-galactose in the cytosol_0. 3-Ketolactose galactohydrolase (EC 3.2.1.23), encoded by ACZ81_RS01185.

N-Glycan biosynthesis
- GDP-mannose + Dolichyl phosphate ⇌ GDP + Dolichyl phosphate D-mannose in the cytosol_0. GDPmannose:dolichyl-phosphate O-beta-D-mannosyltransferase (EC 2.4.1.83), encoded by ACZ81_RS03620.

enterobacterial common antigen biosynthesis
- UDP-N-acetylglucosamine + Undecaprenylphosphate ⇌ UMP + Undecaprenyl diphospho N-acetyl-glucosamine in the cytosol_0. UDP N acetyl D glucosamine undecaprenyl phosphate N acetyl D glucosamine phosphotransferase (EC 2.7.8.33), encoded by ACZ81_RS04710.

Biosynthesis of ansamycins
- ribose-5-phosphate + Aminofructose 6-phosphate ⇌ Sedoheptulose7-phosphate + Iminoerythrose 4-phosphate in the cytosol_0. sedoheptulose 7 phosphate D glyceraldehyde 3 phosphate glycolaldehydetransferase (EC 2.2.1.1), encoded by ACZ81_RS03935.

Retinol metabolism
- NAD + Retinol ⇌ NADH + H+ + Retinal in the cytosol_0. Retinol:NAD+ oxidoreductase (EC 1.1.1.1, 1.1.1.105), encoded by ACZ81_RS15075.

Lipoic acid metabolism
- Octanoyl-ACP + Apoprotein → H+ + ACP + Protein N6-(octanoyl)lysine in the cytosol_0. octanoyl-[acp]:protein N6-octanoyltransferase (EC 2.3.1.181), encoded by ACZ81_RS09285.

Biosynthesis of vancomycin group antibiotics
- FMN + H+ + (S)-4-Hydroxymandelate ⇌ FMNH2 + 4-Hydroxybenzoylformate in the cytosol_0. rxn04482, encoded by ACZ81_RS17970.

Caprolactam degradation
- H2O + 2-Oxepanone ⇌ H+ + 6-Hydroxyhexanoate in the cytosol_0. epsilon-Caprolactone lactonohydrolase (EC 3.1.1.-, 3.1.1.17), encoded by ACZ81_RS17985.

Styrene degradation
- H2O + Acrylamide → NH3 + Acrylate in the cytosol_0. AMID5 (EC 3.5.1.4), encoded by ACZ81_RS07900 or ACZ81_RS19175.

Ethylbenzene degradation
- CoA + Benzoyl acetyl-CoA ⇌ Acetyl-CoA + H+ + Benzoyl-CoA in the cytosol_0. rxn03796 (EC 2.3.1.-, 2.3.1.16), encoded by ACZ81_RS06155 or ACZ81_RS02645.

beta-alanine biosynthesis II
- ATP + CoA + Propionate → PPi + AMP + H+ + Propionyl-CoA in the cytosol_0. Propanoate:CoA ligase (AMP-forming) (EC 6.2.1.1, 6.2.1.17), encoded by ACZ81_RS07070 or ACZ81_RS16850.

molybdenum cofactor biosynthesis
- ATP + Molybdopterin ⇌ PPi + 5'-O-{[({[(5aR,8R,9aR)-2-amino-4-oxo-6-sulfanyl-7-sulfido-3,5,5a,8,9a,10-hexahydro-4H-pyrano[3,2-g]pteridin-8-yl]methoxy}phosphinato)oxy]phosphinato}adenosine in the cytosol_0. ATP:molybdopterin adenylyltransferase (EC 2.7.7.75), encoded by ACZ81_RS11360.
- H+ + Molybdate + 5'-O-{[({[(5aR,8R,9aR)-2-amino-4-oxo-6-sulfanyl-7-sulfido-3,5,5a,8,9a,10-hexahydro-4H-pyrano[3,2-g]pteridin-8-yl]methoxy}phosphinato)oxy]phosphinato}adenosine → H2O + AMP + Mo-molybdopterin in the cytosol_0. adenylyl molybdopterin molybdate molybdate transferase AMP forming (EC 2.10.1.1), encoded by ACZ81_RS10885.

L-lysine degradation VII
- H2O2 + 2-Oxo-6-aminocaproate → H2O + CO2 + 5-Aminopentanoate in the cytosol_0. RXN-8243, encoded by unknown gene.

pyruvate fermentation to acetate and lactate I
- NAD + CoA + Pyruvate → NADH + CO2 + Acetyl-CoA in the cytosol_0. pyruvate:NAD+ 2-oxidoreductase (CoA-acetylating) (EC 1.2.1.-, 1.2.1.M10, 1.2.4.1), encoded by ACZ81_RS14655 or ACZ81_RS14645 or ACZ81_RS14650.

iron reduction and absorption
- H+ + 2 Fe2+ + NAD ⇌ 2 fe3 + NADH in the cytosol_0. Fe2 plus NAD plus oxidoreductase (EC 1.16.1.7), encoded by unknown gene.